638_or_mb1_mdr_rdr_dp_mb2_lib_bz_fix (emmaatlls/git_repository_emma): Starch and sucrose metabolism
Organism: an organism or community that the file does not name
8 reactions and 7 genes.
The model file names no subsystems; reactions are grouped by the subsystem or pathway that their identifiers have in BiGG, VMH, KEGG or MetaCyc, so a group may be only a fragment of its pathway.

1. Beta-glucosidase (BGLA), EC 3.2.1.21, 3.2.1.74
   Cellobiose + H2O <=> 2 D-Glucose  (cytosol)
   Genes: PIEJJB_00182 or PIEJJB_00499

2. Maltose 6  phosphate glucosidase (MAL6PG), EC 3.2.1.122
   H2O + Maltose 6'-phosphate <=> D-Glucose 6-phosphate + D-Glucose  (cytosol)

3. Glycogen debranching enzyme  bglyg4n   glyg4n (GLDBRAN3)
   Branching glycogen 4 units <=> Glycogen 4 units linear glucan  (cytosol)
   Genes: PIEJJB_00928

4. Isoamylase (ISOAML)
   Branching glycogen 4 units + H2O => Maltotetraose  (cytosol)
   Genes: PIEJJB_00928

5. RXN-12960 (MAK)
   ATP + Maltose <=> ADP + H+ + Alpha-maltose 1-phosphate  (cytosol)
   Genes: PIEJJB_00934 or PIEJJB_02417

6. Maltosyltransferase  4 units specific (MALTT)
   2 Alpha-maltose 1-phosphate => Glycogen 4 units linear glucan + 2 Phosphate  (cytosol)

7. Alpha glucosidase (MALT), EC 3.2.1.20
   H2O + Maltose => 2 D-Glucose  (cytosol)
   Genes: PIEJJB_00737

8. MNXR86162 (PEPA)
   Maltose + Phosphate => H2O + Maltose 6'-phosphate  (cytosol)
   Genes: PIEJJB_03569

Genes: PIEJJB_00182, PIEJJB_00499, PIEJJB_00928, PIEJJB_00934, PIEJJB_02417, PIEJJB_00737, PIEJJB_03569